Folate biosynthesis in an organism or community that the file does not name
Subsystem of SRR9222001.asm1 (Gibbons-Lab/2021_microbiome_course_data), a genome-scale metabolic model of an organism or community that the file does not name. It holds 6 reactions and 3 genes.
The model file names no subsystems; reactions are grouped by the subsystem or pathway that their identifiers have in BiGG, VMH, KEGG or MetaCyc, so a group may be only a fragment of its pathway.

reaction | equation | compartment | EC | gene rule | PMID
DACL | 4-aminobenzoate-glutamate + H2O + H+ <=> 4-Aminobenzoate + D-Glutamate | cytosol | - | - | -
Dihydropteroate synthase | 2 Amino 4 hydroxy 6 hydroxymethyl 7 8 dihydropteridine + 4-Aminobenzoate => Dihydropteroate + H2O | cytosol | - | k141_277_244 | -
Dihydrofolate:NAD+ oxidoreductase | Folate + H+ + NADH => 7,8-Dihydrofolate + NAD+ | cytosol | 1.5.1.3 | k141_82_101 | -
Dihydroneopterin aldolase | Dihydroneopterin => 2 Amino 4 hydroxy 6 hydroxymethyl 7 8 dihydropteridine + Glycolaldehyde | cytosol | - | k141_306_37 | -
5,6,7,8-Tetrahydrofolate:NAD+ oxidoreductase | Folate + 2 H+ + 2 NADH => 2 NAD+ + 5,6,7,8-Tetrahydrofolate | cytosol | 1.5.1.3 | k141_82_101 | -
5,6,7,8-Tetrahydrofolate:NADP+ oxidoreductase | Folate + 2 H+ + 2 NADPH => 2 NADP+ + 5,6,7,8-Tetrahydrofolate | cytosol | 1.5.1.3 | k141_82_101 | -

Genes: k141_82_101, k141_306_37, k141_277_244